Phycisphaera-mikurensis (paromita98/RECONSTRUCTION-OF-GENOME-SCALE-METABOLIC-MODEL), a genome-scale metabolic model of Phycisphaera mikurensis: subsystems with one or two reactions (part 2 of 4)

vancomycin resistance II
- L-Serine <=> D-Serine in the cytosol. serine racemase (EC 5.1.1.10, 5.1.1.18), no gene assigned.

PWY-8140
- L-Serine <=> D-Serine in the cytosol. serine racemase (EC 5.1.1.10, 5.1.1.18), no gene assigned.

betanidin degradation
- H2O2 + Methanol => 2 H2O + Formaldehyde in the cytosol. methanol:hydrogen-peroxide oxidoreductase (EC 1.11.1.6, 1.11.1.21), no gene assigned.

matairesinol biosynthesis
- H2O2 + Methanol => 2 H2O + Formaldehyde in the cytosol. methanol:hydrogen-peroxide oxidoreductase (EC 1.11.1.6, 1.11.1.21), no gene assigned.

sesamin biosynthesis
- H2O2 + Methanol => 2 H2O + Formaldehyde in the cytosol. methanol:hydrogen-peroxide oxidoreductase (EC 1.11.1.6, 1.11.1.21), no gene assigned.

justicidin B biosynthesis
- H2O2 + Methanol => 2 H2O + Formaldehyde in the cytosol. methanol:hydrogen-peroxide oxidoreductase (EC 1.11.1.6, 1.11.1.21), no gene assigned.

baicalein degradation (hydrogen peroxide detoxification)
- H2O2 + Methanol => 2 H2O + Formaldehyde in the cytosol. methanol:hydrogen-peroxide oxidoreductase (EC 1.11.1.6, 1.11.1.21), no gene assigned.

xanthommatin biosynthesis
- H2O2 + Methanol => 2 H2O + Formaldehyde in the cytosol. methanol:hydrogen-peroxide oxidoreductase (EC 1.11.1.6, 1.11.1.21), no gene assigned.

formaldehyde oxidation IV (thiol-independent)
- H2O + NAD + Formaldehyde => 2 H+ + NADH + Formate in the cytosol. Formaldehyde:NAD+ oxidoreductase (EC 1.2.1.46), no gene assigned.

thiamine salvage I
- H+ + ATP + Thiamine phosphate => TPP + ADP in the cytosol. ATP:thiamin-phosphate phosphotransferase (EC 2.7.4.16), no gene assigned.

L-ascorbate biosynthesis VII (plants, D-galacturonate pathway)
- 2 Cytochrome c3+ + L-Galactono-1,4-lactone => 3 H+ + 2 Cytochrome c2+ + L-Ascorbate in the cytosol. L-Galactono-1,4-lactone:ferricytochrome-c oxidoreductase (EC 1.3.2.3), no gene assigned.
- 2 Cytochrome c3+ + L-Ascorbate => 2 H+ + 2 Cytochrome c2+ + Dehydroascorbate in the cytosol. rxn07494 (EC 1.3.2.3), no gene assigned.

L-tyrosine degradation II
- 2-Oxoglutarate + L-Tryptophan <=> L-Glutamate + Indolepyruvate in the cytosol. L-Tryptophan:2-oxoglutarate aminotransferase (EC 2.6.1.1, 2.6.1.57, 2.6.1.27), encoded by NC_017080_1_2456569_2455376.
- 2-Oxoglutarate + 5-Hydroxy-L-tryptophan <=> L-Glutamate + 5-Hydroxyindolepyruvate in the cytosol. 5-Hydroxy-L-tryptophan:2-oxoglutarate aminotransferase (EC 2.6.1.1, 2.6.1.57, 2.6.1.27), encoded by NC_017080_1_2456569_2455376.

4-hydroxyphenylpyruvate biosynthesis
- 2-Oxoglutarate + L-Tryptophan <=> L-Glutamate + Indolepyruvate in the cytosol. L-Tryptophan:2-oxoglutarate aminotransferase (EC 2.6.1.1, 2.6.1.57, 2.6.1.27), encoded by NC_017080_1_2456569_2455376.
- 2-Oxoglutarate + 5-Hydroxy-L-tryptophan <=> L-Glutamate + 5-Hydroxyindolepyruvate in the cytosol. 5-Hydroxy-L-tryptophan:2-oxoglutarate aminotransferase (EC 2.6.1.1, 2.6.1.57, 2.6.1.27), encoded by NC_017080_1_2456569_2455376.

L-tyrosine degradation IV (to 4-methylphenol)
- 2-Oxoglutarate + L-Tryptophan <=> L-Glutamate + Indolepyruvate in the cytosol. L-Tryptophan:2-oxoglutarate aminotransferase (EC 2.6.1.1, 2.6.1.57, 2.6.1.27), encoded by NC_017080_1_2456569_2455376.
- 2-Oxoglutarate + 5-Hydroxy-L-tryptophan <=> L-Glutamate + 5-Hydroxyindolepyruvate in the cytosol. 5-Hydroxy-L-tryptophan:2-oxoglutarate aminotransferase (EC 2.6.1.1, 2.6.1.57, 2.6.1.27), encoded by NC_017080_1_2456569_2455376.

atromentin biosynthesis
- 2-Oxoglutarate + L-Tryptophan <=> L-Glutamate + Indolepyruvate in the cytosol. L-Tryptophan:2-oxoglutarate aminotransferase (EC 2.6.1.1, 2.6.1.57, 2.6.1.27), encoded by NC_017080_1_2456569_2455376.
- 2-Oxoglutarate + 5-Hydroxy-L-tryptophan <=> L-Glutamate + 5-Hydroxyindolepyruvate in the cytosol. 5-Hydroxy-L-tryptophan:2-oxoglutarate aminotransferase (EC 2.6.1.1, 2.6.1.57, 2.6.1.27), encoded by NC_017080_1_2456569_2455376.

L-tyrosine degradation I
- 2-Oxoglutarate + L-Tryptophan <=> L-Glutamate + Indolepyruvate in the cytosol. L-Tryptophan:2-oxoglutarate aminotransferase (EC 2.6.1.1, 2.6.1.57, 2.6.1.27), encoded by NC_017080_1_2456569_2455376.
- 2-Oxoglutarate + 5-Hydroxy-L-tryptophan <=> L-Glutamate + 5-Hydroxyindolepyruvate in the cytosol. 5-Hydroxy-L-tryptophan:2-oxoglutarate aminotransferase (EC 2.6.1.1, 2.6.1.57, 2.6.1.27), encoded by NC_017080_1_2456569_2455376.

epoxysqualene biosynthesis
- 2 Farnesyldiphosphate => H+ + PPi + Presqualene diphosphate in the cytosol. Farnesyl-diphosphate:farnesyl-diphosphate farnesyltransferase (EC 2.5.1.96), no gene assigned.

staphyloxanthin biosynthesis
- 2 Farnesyldiphosphate => H+ + PPi + Presqualene diphosphate in the cytosol. Farnesyl-diphosphate:farnesyl-diphosphate farnesyltransferase (EC 2.5.1.96), no gene assigned.
- 2 Farnesyldiphosphate => 2 H+ + 2 PPi + Dehydrosqualene in the cytosol. farnesyl-diphosphate:farnesyl-diphosphate farnesyltransferase (4,4'-diapophytoene forming) (EC 2.5.1.96), no gene assigned.

4,4'-diapolycopenedioate biosynthesis
- 2 Farnesyldiphosphate => H+ + PPi + Presqualene diphosphate in the cytosol. Farnesyl-diphosphate:farnesyl-diphosphate farnesyltransferase (EC 2.5.1.96), no gene assigned.
- 2 Farnesyldiphosphate => 2 H+ + 2 PPi + Dehydrosqualene in the cytosol. farnesyl-diphosphate:farnesyl-diphosphate farnesyltransferase (4,4'-diapophytoene forming) (EC 2.5.1.96), no gene assigned.

vancomycin resistance I
- NAD + D-Lactate <=> Pyruvate + H+ + NADH in the cytosol. (R)-Lactate:NAD+ oxidoreductase (EC 1.1.1.28), no gene assigned.

PWY-8274
- NAD + D-Lactate <=> Pyruvate + H+ + NADH in the cytosol. (R)-Lactate:NAD+ oxidoreductase (EC 1.1.1.28), no gene assigned.

1,2-dichloroethane degradation
- H2O + NADP + Acetaldehyde => 2 H+ + NADPH + Acetate in the cytosol. Acetaldehyde:NADP+ oxidoreductase (EC 1.2.1.4), no gene assigned.
- H2O + NADP + 6-Oxohexanoate <=> 2 H+ + NADPH + Adipate in the cytosol. 6-Oxohexanoate:NADP oxidoreductase (EC 1.2.1.63), encoded by NC_017080_1_3040676_3042100.

4-aminobutanoate degradation IV
- H2O + NAD + 4-Oxobutanoate => 2 H+ + NADH + Succinate in the cytosol. Succinate-semialdehyde:NAD+ oxidoreductase (EC 1.2.1.24), encoded by NC_017080_1_3040676_3042100.

4-aminobutanoate degradation I
- H2O + NAD + 4-Oxobutanoate => 2 H+ + NADH + Succinate in the cytosol. Succinate-semialdehyde:NAD+ oxidoreductase (EC 1.2.1.24), encoded by NC_017080_1_3040676_3042100.
- 2-Oxoglutarate + beta-Alanine <=> L-Glutamate + 3-Oxopropanoate in the cytosol. beta-alanine:2-oxoglutarate aminotransferase (EC 2.6.1.120), encoded by NC_017080_1_3002684_3003970.

N-methylpyrrolidone degradation
- H2O + NAD + 4-Oxobutanoate => 2 H+ + NADH + Succinate in the cytosol. Succinate-semialdehyde:NAD+ oxidoreductase (EC 1.2.1.24), encoded by NC_017080_1_3040676_3042100.

4-hydroxyphenylacetate degradation
- H2O + NADP + 4-Oxobutanoate => 2 H+ + NADPH + Succinate in the cytosol. Succinate-semialdehyde:NADP+ oxidoreductase (EC 1.2.1.79), encoded by NC_017080_1_3040676_3042100.
- H2O + NAD + 5-Carboxymethyl-2-hydroxymuconic semialdehyde <=> 2 H+ + NADH + 5-Carboxymethyl-2-hydroxymuconate in the cytosol. 5-carboxymethyl-2-hydroxymuconic-semialdehyde:NAD+ oxidoreductase (EC 1.2.1.60), encoded by NC_017080_1_3040676_3042100.

nicotine degradation I (pyridine pathway)
- H2O + NADP + 4-Oxobutanoate => 2 H+ + NADPH + Succinate in the cytosol. Succinate-semialdehyde:NADP+ oxidoreductase (EC 1.2.1.79), encoded by NC_017080_1_3040676_3042100.
- 2-Oxoglutarate + beta-Alanine <=> L-Glutamate + 3-Oxopropanoate in the cytosol. beta-alanine:2-oxoglutarate aminotransferase (EC 2.6.1.120), encoded by NC_017080_1_3002684_3003970.

4-aminobutanoate degradation II
- H2O + NADP + 4-Oxobutanoate => 2 H+ + NADPH + Succinate in the cytosol. Succinate-semialdehyde:NADP+ oxidoreductase (EC 1.2.1.79), encoded by NC_017080_1_3040676_3042100.
- 2-Oxoglutarate + beta-Alanine <=> L-Glutamate + 3-Oxopropanoate in the cytosol. beta-alanine:2-oxoglutarate aminotransferase (EC 2.6.1.120), encoded by NC_017080_1_3002684_3003970.

nicotine degradation II (pyrrolidine pathway)
- H2O + NADP + 4-Oxobutanoate => 2 H+ + NADPH + Succinate in the cytosol. Succinate-semialdehyde:NADP+ oxidoreductase (EC 1.2.1.79), encoded by NC_017080_1_3040676_3042100.

methanofuran biosynthesis
- H+ + L-Tyrosine => CO2 + Tyramine in the cytosol. L-tyrosine carboxy-lyase (tyramine-forming) (EC 4.1.1.28, 4.1.1.25), no gene assigned.
- H+ + L-Dopa => CO2 + Dopamine in the cytosol. 3,4-Dihydroxy-L-phenylalanine carboxy-lyase (EC 4.1.1.28, 4.1.1.25), no gene assigned.

betaxanthin biosynthesis (via dopamine)
- H+ + L-Tyrosine => CO2 + Tyramine in the cytosol. L-tyrosine carboxy-lyase (tyramine-forming) (EC 4.1.1.28, 4.1.1.25), no gene assigned.
- H+ + L-Dopa => CO2 + Dopamine in the cytosol. 3,4-Dihydroxy-L-phenylalanine carboxy-lyase (EC 4.1.1.28, 4.1.1.25), no gene assigned.

betaxanthin biosynthesis
- H+ + L-Tyrosine => CO2 + Tyramine in the cytosol. L-tyrosine carboxy-lyase (tyramine-forming) (EC 4.1.1.28, 4.1.1.25), no gene assigned.
- H+ + L-Dopa => CO2 + Dopamine in the cytosol. 3,4-Dihydroxy-L-phenylalanine carboxy-lyase (EC 4.1.1.28, 4.1.1.25), no gene assigned.

serotonin and melatonin biosynthesis
- H+ + L-Tyrosine => CO2 + Tyramine in the cytosol. L-tyrosine carboxy-lyase (tyramine-forming) (EC 4.1.1.28, 4.1.1.25), no gene assigned.
- H+ + L-Dopa => CO2 + Dopamine in the cytosol. 3,4-Dihydroxy-L-phenylalanine carboxy-lyase (EC 4.1.1.28, 4.1.1.25), no gene assigned.

(S)-reticuline biosynthesis II
- H+ + L-Tyrosine => CO2 + Tyramine in the cytosol. L-tyrosine carboxy-lyase (tyramine-forming) (EC 4.1.1.28, 4.1.1.25), no gene assigned.
- H+ + L-Dopa => CO2 + Dopamine in the cytosol. 3,4-Dihydroxy-L-phenylalanine carboxy-lyase (EC 4.1.1.28, 4.1.1.25), no gene assigned.

catecholamine biosynthesis
- H+ + L-Tyrosine => CO2 + Tyramine in the cytosol. L-tyrosine carboxy-lyase (tyramine-forming) (EC 4.1.1.28, 4.1.1.25), no gene assigned.
- H+ + L-Dopa => CO2 + Dopamine in the cytosol. 3,4-Dihydroxy-L-phenylalanine carboxy-lyase (EC 4.1.1.28, 4.1.1.25), no gene assigned.

octopamine biosynthesis
- H+ + L-Tyrosine => CO2 + Tyramine in the cytosol. L-tyrosine carboxy-lyase (tyramine-forming) (EC 4.1.1.28, 4.1.1.25), no gene assigned.
- H+ + L-Dopa => CO2 + Dopamine in the cytosol. 3,4-Dihydroxy-L-phenylalanine carboxy-lyase (EC 4.1.1.28, 4.1.1.25), no gene assigned.

L-dopa degradation II (bacterial)
- H+ + L-Tyrosine => CO2 + Tyramine in the cytosol. L-tyrosine carboxy-lyase (tyramine-forming) (EC 4.1.1.28, 4.1.1.25), no gene assigned.
- H+ + L-Dopa => CO2 + Dopamine in the cytosol. 3,4-Dihydroxy-L-phenylalanine carboxy-lyase (EC 4.1.1.28, 4.1.1.25), no gene assigned.

jadomycin biosynthesis
- ATP + H2CO3 + Acetyl-CoA => H+ + ADP + Phosphate + Malonyl-CoA in the cytosol. Acetyl-CoA:carbon-dioxide ligase (ADP-forming) (EC 6.4.1.2), encoded by NC_017080_1_1260797_1259979 and NC_017080_1_654423_653443.

N-acetylglucosamine degradation I
- H2O + D-Glucosamine phosphate => NH3 + D-fructose-6-phosphate in the cytosol. D-glucosamine-6-phosphate aminohydrolase (ketol isomerizing) (EC 3.5.99.6, 5.3.1.10), encoded by NC_017080_1_1506659_1507306.
- H2O + D-Glucosamine phosphate => NH3 + 6-O-phosphonato-beta-D-fructofuranose in the cytosol. D-glucosamine-6-phosphate aminohydrolase (ketol isomerizing) (EC 3.5.99.6, 5.3.1.10), encoded by NC_017080_1_1506659_1507306.

chitin degradation I (archaea)
- H2O + D-Glucosamine phosphate => NH3 + D-fructose-6-phosphate in the cytosol. D-glucosamine-6-phosphate aminohydrolase (ketol isomerizing) (EC 3.5.99.6, 5.3.1.10), encoded by NC_017080_1_1506659_1507306.
- H2O + D-Glucosamine phosphate => NH3 + 6-O-phosphonato-beta-D-fructofuranose in the cytosol. D-glucosamine-6-phosphate aminohydrolase (ketol isomerizing) (EC 3.5.99.6, 5.3.1.10), encoded by NC_017080_1_1506659_1507306.

CMP-legionaminate biosynthesis I
- L-Glutamine + D-fructose-6-phosphate <=> L-Glutamate + D-Glucosamine phosphate in the cytosol. L-glutamine:D-fructose-6-phosphate isomerase (deaminating) (EC 2.6.1.16, 5.3.1.19), encoded by NC_017080_1_1198888_1200867.
- L-Glutamine + 6-O-phosphonato-beta-D-fructofuranose <=> L-Glutamate + D-Glucosamine phosphate in the cytosol. L-glutamine:D-fructose-6-phosphate isomerase (deaminating) (EC 2.6.1.16, 5.3.1.19), encoded by NC_017080_1_1198888_1200867.

D-mannose degradation I
- D-mannose-6-phosphate <=> D-fructose-6-phosphate in the cytosol. D-mannose-6-phosphate aldose-ketose-isomerase (EC 5.3.1.8), no gene assigned.
- D-mannose-6-phosphate <=> 6-O-phosphonato-beta-D-fructofuranose in the cytosol. D-mannose-6-phosphate aldose-ketose-isomerase (EC 5.3.1.8), no gene assigned.

mannitol degradation II
- D-mannose-6-phosphate <=> D-fructose-6-phosphate in the cytosol. D-mannose-6-phosphate aldose-ketose-isomerase (EC 5.3.1.8), no gene assigned.
- D-mannose-6-phosphate <=> 6-O-phosphonato-beta-D-fructofuranose in the cytosol. D-mannose-6-phosphate aldose-ketose-isomerase (EC 5.3.1.8), no gene assigned.

mannitol biosynthesis
- D-mannose-6-phosphate <=> D-fructose-6-phosphate in the cytosol. D-mannose-6-phosphate aldose-ketose-isomerase (EC 5.3.1.8), no gene assigned.
- D-mannose-6-phosphate <=> 6-O-phosphonato-beta-D-fructofuranose in the cytosol. D-mannose-6-phosphate aldose-ketose-isomerase (EC 5.3.1.8), no gene assigned.

PWY3O-1743
- D-mannose-6-phosphate <=> D-fructose-6-phosphate in the cytosol. D-mannose-6-phosphate aldose-ketose-isomerase (EC 5.3.1.8), no gene assigned.
- D-mannose-6-phosphate <=> 6-O-phosphonato-beta-D-fructofuranose in the cytosol. D-mannose-6-phosphate aldose-ketose-isomerase (EC 5.3.1.8), no gene assigned.

L-cysteine degradation II
- H2O + L-Cysteine => Pyruvate + H+ + NH3 + H2S in the cytosol. L-Cysteine hydrogen-sulfide-lyase (deaminating; pyruvate-forming) (EC 4.4.1.1, 4.2.1.15), encoded by NC_017080_1_2502710_2501427.

nitrate reduction II (assimilatory)
- H+ + NADH + Nitrate => H2O + NAD + Nitrite in the cytosol. nitrite:NAD+ oxidoreductase (EC 1.7.1.1, 1.6.6.1), encoded by NC_017080_1_2404331_2402232.
- 8 H+ + Nitrite + 6 Reducedferredoxin => 2 H2O + NH3 + 6 Oxidizedferredoxin in the cytosol. Ammonia:ferredoxin oxidoreductase (EC 1.7.7.1), no gene assigned.

2-nitrobenzoate degradation II
- 3 H+ + O2 + NADH + Anthranilate => CO2 + NH3 + NAD + Catechol in the cytosol. Anthranilate,NADH:oxygen oxidoreductase (1,2-hydroxylating, deaminating, decarboxylating) (EC 1.14.12.1), no gene assigned.
- 3 H+ + O2 + NADPH + Anthranilate => CO2 + NH3 + NADP + Catechol in the cytosol. Anthranilate,NADPH:oxygen oxidoreductase (1,2-hydroxylating, deaminating, decarboxylating) (EC 1.14.12.1), no gene assigned.

anthranilate degradation I (aerobic)
- 3 H+ + O2 + NADH + Anthranilate => CO2 + NH3 + NAD + Catechol in the cytosol. Anthranilate,NADH:oxygen oxidoreductase (1,2-hydroxylating, deaminating, decarboxylating) (EC 1.14.12.1), no gene assigned.
- 3 H+ + O2 + NADPH + Anthranilate => CO2 + NH3 + NADP + Catechol in the cytosol. Anthranilate,NADPH:oxygen oxidoreductase (1,2-hydroxylating, deaminating, decarboxylating) (EC 1.14.12.1), no gene assigned.

CDP-diacylglycerol biosynthesis II
- H+ + NADH + Glycerone-phosphate => NAD + Glycerol-3-phosphate in the cytosol. sn-Glycerol-3-phosphate:NAD+ 2-oxidoreductase (EC 1.1.1.8), encoded by NC_017080_1_2638641_2637643.
- H+ + NADPH + Glycerone-phosphate => NADP + Glycerol-3-phosphate in the cytosol. sn-Glycerol-3-phosphate:NADP+ 2-oxidoreductase (EC 1.1.1.94), encoded by NC_017080_1_2638641_2637643.

CDP-diacylglycerol biosynthesis I
- H+ + NADH + Glycerone-phosphate => NAD + Glycerol-3-phosphate in the cytosol. sn-Glycerol-3-phosphate:NAD+ 2-oxidoreductase (EC 1.1.1.8), encoded by NC_017080_1_2638641_2637643.
- H+ + NADPH + Glycerone-phosphate => NADP + Glycerol-3-phosphate in the cytosol. sn-Glycerol-3-phosphate:NADP+ 2-oxidoreductase (EC 1.1.1.94), encoded by NC_017080_1_2638641_2637643.

CDP-diacylglycerol biosynthesis III
- H+ + NADH + Glycerone-phosphate => NAD + Glycerol-3-phosphate in the cytosol. sn-Glycerol-3-phosphate:NAD+ 2-oxidoreductase (EC 1.1.1.8), encoded by NC_017080_1_2638641_2637643.
- H+ + NADPH + Glycerone-phosphate => NADP + Glycerol-3-phosphate in the cytosol. sn-Glycerol-3-phosphate:NADP+ 2-oxidoreductase (EC 1.1.1.94), encoded by NC_017080_1_2638641_2637643.

phosphatidate biosynthesis (yeast)
- H+ + NADH + Glycerone-phosphate => NAD + Glycerol-3-phosphate in the cytosol. sn-Glycerol-3-phosphate:NAD+ 2-oxidoreductase (EC 1.1.1.8), encoded by NC_017080_1_2638641_2637643.

thiosulfate oxidation I (to tetrathionate)
- 3 H+ + 3 NADPH + Sulfite => 3 H2O + 3 NADP + H2S in the cytosol. hydrogen-sulfide:NADP+ oxidoreductase (EC 1.8.1.2), encoded by NC_017080_1_2413566_2415248.

alginate biosynthesis I (algal)
- H2O + 2 NAD + GDP-mannose <=> 3 H+ + 2 NADH + GDP-D-mannuronate in the cytosol. GDP-D-mannose:NAD+ 6-oxidoreductase (EC 1.1.1.132), encoded by NC_017080_1_153157_151814.

alginate biosynthesis II (bacterial)
- H2O + 2 NAD + GDP-mannose <=> 3 H+ + 2 NADH + GDP-D-mannuronate in the cytosol. GDP-D-mannose:NAD+ 6-oxidoreductase (EC 1.1.1.132), encoded by NC_017080_1_153157_151814.

GDP-N-formyl-alpha-D-perosamine biosynthesis
- GDP-mannose => H2O + GDP-4-dehydro-D-rhamnose in the cytosol. GDP-mannose 4,6-hydro-lyase (GDP-4-dehydro-6-deoxy-D-mannose-forming) (EC 4.2.1.47), encoded by NC_017080_1_2745629_2744616.

GDP-6-deoxy-D-talose biosynthesis
- GDP-mannose => H2O + GDP-4-dehydro-D-rhamnose in the cytosol. GDP-mannose 4,6-hydro-lyase (GDP-4-dehydro-6-deoxy-D-mannose-forming) (EC 4.2.1.47), encoded by NC_017080_1_2745629_2744616.

GDP-D-perosamine biosynthesis
- GDP-mannose => H2O + GDP-4-dehydro-D-rhamnose in the cytosol. GDP-mannose 4,6-hydro-lyase (GDP-4-dehydro-6-deoxy-D-mannose-forming) (EC 4.2.1.47), encoded by NC_017080_1_2745629_2744616.

GDP-L-colitose biosynthesis
- GDP-mannose => H2O + GDP-4-dehydro-D-rhamnose in the cytosol. GDP-mannose 4,6-hydro-lyase (GDP-4-dehydro-6-deoxy-D-mannose-forming) (EC 4.2.1.47), encoded by NC_017080_1_2745629_2744616.

GDP-mycosamine biosynthesis
- GDP-mannose => H2O + GDP-4-dehydro-D-rhamnose in the cytosol. GDP-mannose 4,6-hydro-lyase (GDP-4-dehydro-6-deoxy-D-mannose-forming) (EC 4.2.1.47), encoded by NC_017080_1_2745629_2744616.

PWY-8225
- GDP-mannose => H2O + GDP-4-dehydro-D-rhamnose in the cytosol. GDP-mannose 4,6-hydro-lyase (GDP-4-dehydro-6-deoxy-D-mannose-forming) (EC 4.2.1.47), encoded by NC_017080_1_2745629_2744616.

L-ascorbate biosynthesis II (L-gulose pathway)
- GDP-mannose <=> GDP-L-galactose in the cytosol. GDPmannose 3,5-epimerase (EC 5.1.3.18), no gene assigned.
- GDP-mannose <=> GDP-L-gulose in the cytosol. rxn07487 (EC 5.1.3.18), no gene assigned.

GDP-L-galactose biosynthesis
- GDP-mannose <=> GDP-L-galactose in the cytosol. GDPmannose 3,5-epimerase (EC 5.1.3.18), no gene assigned.
- GDP-mannose <=> GDP-L-gulose in the cytosol. rxn07487 (EC 5.1.3.18), no gene assigned.

L-cysteine degradation III
- 2-Oxoglutarate + L-Cysteine <=> L-Glutamate + Mercaptopyruvate in the cytosol. L-Cysteine:2-oxoglutarate aminotransferase (EC 2.6.1.3), encoded by NC_017080_1_2456569_2455376.

L-cysteine biosynthesis VIII (Thermococcus kodakarensis)
- O-Acetyl-L-serine + H2S => Acetate + L-Cysteine in the cytosol. O3-acetyl-L-serine:hydrogen-sulfide 2-amino-2-carboxyethyltransferase (EC 2.5.1.47), encoded by NC_017080_1_234616_235521.

PWY-8120
- 2-Oxoglutarate + beta-Alanine <=> L-Glutamate + 3-Oxopropanoate in the cytosol. beta-alanine:2-oxoglutarate aminotransferase (EC 2.6.1.120), encoded by NC_017080_1_3002684_3003970.

glycine biosynthesis I
- H2O + Glycine + 5-10-Methylenetetrahydrofolate <=> L-Serine + Tetrahydrofolate in the cytosol. 5,10-Methylenetetrahydrofolate:glycine hydroxymethyltransferase (EC 2.1.2.1), encoded by NC_017080_1_433032_434270.
- L-Serine + H4MPT => H2O + Glycine + 5,10-Methylenetetrahydromethanopterin in the cytosol. 5,10-methylenetetrahydromethanopterin:glycine hydroxymethyltransferase (EC 2.1.2.1), encoded by NC_017080_1_433032_434270. Closed in the default model.

glycine betaine degradation II (mammalian)
- H2O + Glycine + 5-10-Methylenetetrahydrofolate <=> L-Serine + Tetrahydrofolate in the cytosol. 5,10-Methylenetetrahydrofolate:glycine hydroxymethyltransferase (EC 2.1.2.1), encoded by NC_017080_1_433032_434270.
- L-Serine + H4MPT => H2O + Glycine + 5,10-Methylenetetrahydromethanopterin in the cytosol. 5,10-methylenetetrahydromethanopterin:glycine hydroxymethyltransferase (EC 2.1.2.1), encoded by NC_017080_1_433032_434270. Closed in the default model.

glycine betaine degradation I
- H2O + Glycine + 5-10-Methylenetetrahydrofolate <=> L-Serine + Tetrahydrofolate in the cytosol. 5,10-Methylenetetrahydrofolate:glycine hydroxymethyltransferase (EC 2.1.2.1), encoded by NC_017080_1_433032_434270.
- L-Serine + H4MPT => H2O + Glycine + 5,10-Methylenetetrahydromethanopterin in the cytosol. 5,10-methylenetetrahydromethanopterin:glycine hydroxymethyltransferase (EC 2.1.2.1), encoded by NC_017080_1_433032_434270. Closed in the default model.

glycine betaine degradation III
- H2O + Glycine + 5-10-Methylenetetrahydrofolate <=> L-Serine + Tetrahydrofolate in the cytosol. 5,10-Methylenetetrahydrofolate:glycine hydroxymethyltransferase (EC 2.1.2.1), encoded by NC_017080_1_433032_434270.
- L-Serine + H4MPT => H2O + Glycine + 5,10-Methylenetetrahydromethanopterin in the cytosol. 5,10-methylenetetrahydromethanopterin:glycine hydroxymethyltransferase (EC 2.1.2.1), encoded by NC_017080_1_433032_434270. Closed in the default model.

L-methionine salvage from L-homocysteine
- Homocysteine + 5-Methyltetrahydrofolate => L-Methionine + Tetrahydrofolate in the cytosol. 5-Methyltetrahydrofolate:L-homocysteine S-methyltransferase (EC 2.1.1.13), encoded by NC_017080_1_1707839_1704177.
- 5-Methyltetrahydropteroyltri-L-glutamate + Selenohomocysteine <=> Tetrahydropteroyltri-L-glutamate + Selenomethionine in the cytosol. 5-methyltetrahydropteroyltri-L-glutamate:L-selenohomocysteine Se-methyltransferase (EC 2.1.1.13), encoded by NC_017080_1_1707839_1704177.

pyrimidine nucleobases salvage I
- PRPP + Uracil => H+ + PPi + UMP in the cytosol. UMP:diphosphate phospho-alpha-D-ribosyltransferase (EC 2.4.2.9), encoded by NC_017080_1_2170767_2170153.

anthranilate degradation III (anaerobic)
- ATP + CoA + Anthranilate => AMP + PPi + Anthranilyl-CoA in the cytosol. Anthranilate:CoA ligase (AMP-forming) (EC 6.2.1.32), no gene assigned.
- ATP + CoA + N-Methylanthranilate => AMP + PPi + N-Methylanthraniloyl-CoA in the cytosol. N-Methylanthranilate:CoA ligase (AMP-forming) (EC 6.2.1.32), no gene assigned.

2-heptyl-3-hydroxy-4(1H)-quinolone biosynthesis
- ATP + CoA + Anthranilate => AMP + PPi + Anthranilyl-CoA in the cytosol. Anthranilate:CoA ligase (AMP-forming) (EC 6.2.1.32), no gene assigned.
- ATP + CoA + N-Methylanthranilate => AMP + PPi + N-Methylanthraniloyl-CoA in the cytosol. N-Methylanthranilate:CoA ligase (AMP-forming) (EC 6.2.1.32), no gene assigned.

aurachin RE biosynthesis
- ATP + CoA + Anthranilate => AMP + PPi + Anthranilyl-CoA in the cytosol. Anthranilate:CoA ligase (AMP-forming) (EC 6.2.1.32), no gene assigned.
- ATP + CoA + N-Methylanthranilate => AMP + PPi + N-Methylanthraniloyl-CoA in the cytosol. N-Methylanthranilate:CoA ligase (AMP-forming) (EC 6.2.1.32), no gene assigned.

aurachin A, B, C and D biosynthesis
- ATP + CoA + Anthranilate => AMP + PPi + Anthranilyl-CoA in the cytosol. Anthranilate:CoA ligase (AMP-forming) (EC 6.2.1.32), no gene assigned.
- ATP + CoA + N-Methylanthranilate => AMP + PPi + N-Methylanthraniloyl-CoA in the cytosol. N-Methylanthranilate:CoA ligase (AMP-forming) (EC 6.2.1.32), no gene assigned.

acridone alkaloid biosynthesis
- NH3 + Chorismate => Pyruvate + H+ + H2O + Anthranilate in the cytosol. chorismate pyruvate-lyase (amino-accepting; anthranilate-forming) (EC 4.1.3.27), encoded by NC_017080_1_312429_310933.
- L-Glutamine + Chorismate => Pyruvate + H+ + L-Glutamate + Anthranilate in the cytosol. Chorismate pyruvate-lyase (amino-accepting) (EC 4.1.3.27), encoded by NC_017080_1_312429_310933.

traumatin and (Z)-3-hexen-1-yl acetate biosynthesis
- NADP + Glycerol <=> H+ + NADPH + D-Glyceraldehyde in the cytosol. Glycerol:NADP+ oxidoreductase (EC 1.1.1.21, 1.1.1.139), no gene assigned.

pyruvate fermentation to butanol I
- NADP + Glycerol <=> H+ + NADPH + D-Glyceraldehyde in the cytosol. Glycerol:NADP+ oxidoreductase (EC 1.1.1.21, 1.1.1.139), no gene assigned.

ethylene glycol biosynthesis (engineered)
- NADP + Glycerol <=> H+ + NADPH + D-Glyceraldehyde in the cytosol. Glycerol:NADP+ oxidoreductase (EC 1.1.1.21, 1.1.1.139), no gene assigned.
- D-Xylonate => H2O + 2-Dehydro-3-deoxy-D-xylonate in the cytosol. D-Xylonate hydro-lyase (EC 4.2.1.82), encoded by NC_017080_1_2591781_2593451.

erythritol biosynthesis I
- NADP + Glycerol <=> H+ + NADPH + D-Glyceraldehyde in the cytosol. Glycerol:NADP+ oxidoreductase (EC 1.1.1.21, 1.1.1.139), no gene assigned.

erythritol biosynthesis II
- NADP + Glycerol <=> H+ + NADPH + D-Glyceraldehyde in the cytosol. Glycerol:NADP+ oxidoreductase (EC 1.1.1.21, 1.1.1.139), no gene assigned.

PRPP biosynthesis
- ATP + ribose-5-phosphate => H+ + AMP + PRPP in the cytosol. ATP:D-ribose-5-phosphate diphosphotransferase (EC 2.7.6.1), encoded by NC_017080_1_3147587_3148528.
- ATP + alpha-D-Ribose 5-phosphate => H+ + AMP + PRPP in the cytosol. ATP:D-ribose-5-phosphate diphosphotransferase (EC 2.7.6.1), encoded by NC_017080_1_3147587_3148528.

2'-deoxy-alpha-D-ribose 1-phosphate degradation
- Ribose 1-phosphate <=> ribose-5-phosphate in the cytosol. D-Ribose 1,5-phosphomutase (EC 5.4.2.2, 2.7.5.1), encoded by NC_017080_1_632109_633446.
- Ribose 1-phosphate <=> alpha-D-Ribose 5-phosphate in the cytosol. D-Ribose 1,5-phosphomutase (EC 5.4.2.2, 2.7.5.1), encoded by NC_017080_1_632109_633446.

D-galactonate degradation
- 2-Dehydro-3-deoxy-D-galactonate 6-phosphate <=> Pyruvate + Glyceraldehyde3-phosphate in the cytosol. 2-dehydro-3-deoxy-D-galactonate-6-phosphate D-glyceraldehyde-3-phosphate-lyase (pyruvate-forming) (EC 4.1.2.55, 4.1.2.14), no gene assigned.
- D-Galactonate => H2O + 2-Dehydro-3-deoxy-D-galactonate in the cytosol. D-Galactonate hydro-lyase (EC 4.2.1.140, 4.2.1.6), encoded by NC_017080_1_2591781_2593451.

L-glucose degradation
- 2-Dehydro-3-deoxy-D-galactonate 6-phosphate <=> Pyruvate + Glyceraldehyde3-phosphate in the cytosol. 2-dehydro-3-deoxy-D-galactonate-6-phosphate D-glyceraldehyde-3-phosphate-lyase (pyruvate-forming) (EC 4.1.2.55, 4.1.2.14), no gene assigned.

pyrimidine ribonucleosides salvage II
- H2O + Uridine <=> Uracil + D-Ribose in the cytosol. Uridine ribohydrolase (EC 3.2.2.3), encoded by NC_017080_1_1451310_1453016.
- H2O + Uridine <=> Uracil + beta-D-Ribofuranose in the cytosol. Uridine ribohydrolase (EC 3.2.2.3), encoded by NC_017080_1_1451310_1453016.

pyrimidine ribonucleosides salvage III
- H2O + Uridine <=> Uracil + D-Ribose in the cytosol. Uridine ribohydrolase (EC 3.2.2.3), encoded by NC_017080_1_1451310_1453016.
- H2O + Uridine <=> Uracil + beta-D-Ribofuranose in the cytosol. Uridine ribohydrolase (EC 3.2.2.3), encoded by NC_017080_1_1451310_1453016.

nitric oxide biosynthesis II (mammals)
- ATP + L-Aspartate + Citrulline => 2 H+ + AMP + PPi + L-Argininosuccinate in the cytosol. L-Citrulline:L-aspartate ligase (AMP-forming) (EC 6.3.4.5), encoded by NC_017080_1_2066612_2065413.
- L-Argininosuccinate <=> Fumarate + L-Arginine in the cytosol. 2-(Nomega-L-arginino)succinate arginine-lyase (fumarate-forming) (EC 4.3.2.1), encoded by NC_017080_1_2027475_2026237.

canavanine biosynthesis
- ATP + L-Aspartate + Citrulline => 2 H+ + AMP + PPi + L-Argininosuccinate in the cytosol. L-Citrulline:L-aspartate ligase (AMP-forming) (EC 6.3.4.5), encoded by NC_017080_1_2066612_2065413.
- L-Argininosuccinate <=> Fumarate + L-Arginine in the cytosol. 2-(Nomega-L-arginino)succinate arginine-lyase (fumarate-forming) (EC 4.3.2.1), encoded by NC_017080_1_2027475_2026237.

mevalonate pathway II (archaea)
- Isopentenyldiphosphate <=> DMAPP in the cytosol. Isopentenyl-diphosphate delta3-delta2-isomerase (EC 5.3.3.2), no gene assigned.
- Isopentenyl phosphate <=> DMAP in the cytosol. Isopentenyl phosphate isomerase (EC 5.3.3.2), no gene assigned.

isoprene biosynthesis II (engineered)
- Isopentenyldiphosphate <=> DMAPP in the cytosol. Isopentenyl-diphosphate delta3-delta2-isomerase (EC 5.3.3.2), no gene assigned.
- Isopentenyl phosphate <=> DMAP in the cytosol. Isopentenyl phosphate isomerase (EC 5.3.3.2), no gene assigned.

mevalonate pathway III (archaea)
- Isopentenyldiphosphate <=> DMAPP in the cytosol. Isopentenyl-diphosphate delta3-delta2-isomerase (EC 5.3.3.2), no gene assigned.
- Isopentenyl phosphate <=> DMAP in the cytosol. Isopentenyl phosphate isomerase (EC 5.3.3.2), no gene assigned.

mevalonate pathway IV (archaea)
- Isopentenyldiphosphate <=> DMAPP in the cytosol. Isopentenyl-diphosphate delta3-delta2-isomerase (EC 5.3.3.2), no gene assigned.
- Isopentenyl phosphate <=> DMAP in the cytosol. Isopentenyl phosphate isomerase (EC 5.3.3.2), no gene assigned.

mevalonate pathway I
- Isopentenyldiphosphate <=> DMAPP in the cytosol. Isopentenyl-diphosphate delta3-delta2-isomerase (EC 5.3.3.2), no gene assigned.
- Isopentenyl phosphate <=> DMAP in the cytosol. Isopentenyl phosphate isomerase (EC 5.3.3.2), no gene assigned.

cannabinoid biosynthesis
- ATP + CoA + Butyrate => H+ + AMP + PPi + Butyryl-CoA in the cytosol. Butanoate:CoA ligase (AMP-forming) (EC 6.2.1.3), no gene assigned.

4-oxopentanoate degradation
- ATP + CoA + Butyrate => H+ + AMP + PPi + Butyryl-CoA in the cytosol. Butanoate:CoA ligase (AMP-forming) (EC 6.2.1.3), no gene assigned.

2-methyl-branched fatty acid beta-oxidation
- ATP + CoA + Butyrate => H+ + AMP + PPi + Butyryl-CoA in the cytosol. Butanoate:CoA ligase (AMP-forming) (EC 6.2.1.3), no gene assigned.

valproate beta-oxidation
- ATP + CoA + Butyrate => H+ + AMP + PPi + Butyryl-CoA in the cytosol. Butanoate:CoA ligase (AMP-forming) (EC 6.2.1.3), no gene assigned.

AC-BUT-COATRANS
- Acetate + Butyryl-CoA <=> Acetyl-CoA + Butyrate in the cytosol. Butanoyl-CoA:acetate CoA-transferase (EC 2.8.3.8), no gene assigned.

ethylmalonyl-CoA pathway
- ATP + CoA + L-Malate => ADP + Phosphate + Malyl-CoA in the cytosol. (S)-Malate:CoA ligase (ADP-forming) (EC 6.2.1.9), encoded by NC_017080_1_2636373_2637563 and NC_017080_1_2712057_2711149.

4-hydroxymandelate degradation
- H2O + NAD + p-Hydroxybenzaldehyde <=> 2 H+ + NADH + 4-Hydroxybenzoate in the cytosol. 4-hydroxybenzaldehyde:NAD+ oxidoreductase (EC 1.2.1.28), no gene assigned.
- H2O + NAD + 3-Hydroxybenzaldehyde <=> 2 H+ + NADH + 3-Hydroxybenzoate in the cytosol. 3-hydroxybenzaldehyde:NAD+ oxidoreductase (EC 1.2.1.28), no gene assigned.

4-hydroxybenzoate biosynthesis IV (plants)
- H2O + NAD + p-Hydroxybenzaldehyde <=> 2 H+ + NADH + 4-Hydroxybenzoate in the cytosol. 4-hydroxybenzaldehyde:NAD+ oxidoreductase (EC 1.2.1.28), no gene assigned.
- H2O + NAD + 3-Hydroxybenzaldehyde <=> 2 H+ + NADH + 3-Hydroxybenzoate in the cytosol. 3-hydroxybenzaldehyde:NAD+ oxidoreductase (EC 1.2.1.28), no gene assigned.